# Riboflavin metabolism - Alteromonas mediterranea MED64
KEGG pathway amag00740
Organism: Alteromonas mediterranea MED64 (Prokaryotes > Bacteria > other Gammaproteobacteria > Alteromonas)
Genes are placed on KEGG's reference pathway by orthology. The organism may not use every step.
Class: Metabolism > Metabolism of cofactors and vitamins

Riboflavin biosynthesis, plants and bacteria, GTP => riboflavin/FMN/FAD (module M00125, complete in this genome)
Step 1: GTP => 2,5-Diamino-6-(5-phospho-D-ribosylamino)pyrimidin-4(3H)-one. GTP + 4 H2O <=> Formate + 2,5-Diamino-6-(5-phospho-D-ribosylamino)pyrimidin-4(3H)-one + 2 Orthophosphate (R00425, EC 3.5.4.25). Catalysed by GTP cyclohydrolase II: I533_00860; 3,4-dihydroxy 2-butanone 4-phosphate synthase / GTP cyclohydrolase II: I533_12560.
Step 2: 2,5-Diamino-6-(5-phospho-D-ribosylamino)pyrimidin-4(3H)-one => 5-Amino-6-(5'-phosphoribosylamino)uracil. 2,5-Diamino-6-(5-phospho-D-ribosylamino)pyrimidin-4(3H)-one + H2O <=> 5-Amino-6-(5'-phosphoribosylamino)uracil + Ammonia (R03459, EC 3.5.4.26). Catalysed by diaminohydroxyphosphoribosylaminopyrimidine deaminase / 5-amino-6-(5-phosphoribosylamino)uracil reductase: I533_12570.
Step 3: 5-Amino-6-(5'-phosphoribosylamino)uracil => 5-Amino-6-(5'-phospho-D-ribitylamino)uracil. 5-Amino-6-(5'-phospho-D-ribitylamino)uracil + NADP+ <=> 5-Amino-6-(5'-phosphoribosylamino)uracil + NADPH + H+ (R03458, EC 1.1.1.193). Catalysed by diaminohydroxyphosphoribosylaminopyrimidine deaminase / 5-amino-6-(5-phosphoribosylamino)uracil reductase: I533_12570.
Step 4: 5-Amino-6-(5'-phospho-D-ribitylamino)uracil => 5-Amino-6-(1-D-ribitylamino)uracil. 5-Amino-6-(5'-phospho-D-ribitylamino)uracil + H2O <=> 5-Amino-6-(1-D-ribitylamino)uracil + Orthophosphate (R07280, EC 3.1.3.104). Catalysed by FMN hydrolase / 5-amino-6-(5-phospho-D-ribitylamino)uracil phosphatase: I533_00910.
Step 5: New starting compound: D-Ribulose 5-phosphate => L-3,4-Dihydroxybutan-2-one 4-phosphate. D-Ribulose 5-phosphate <=> L-3,4-Dihydroxybutan-2-one 4-phosphate + Formate (R07281, EC 4.1.99.12). Catalysed by 3,4-dihydroxy 2-butanone 4-phosphate synthase / GTP cyclohydrolase II: I533_12560.
Step 6: 5-Amino-6-(1-D-ribitylamino)uracil + L-3,4-Dihydroxybutan-2-one 4-phosphate => 6,7-Dimethyl-8-(D-ribityl)lumazine. 5-Amino-6-(1-D-ribitylamino)uracil + L-3,4-Dihydroxybutan-2-one 4-phosphate <=> 6,7-Dimethyl-8-(D-ribityl)lumazine + 2 H2O + Orthophosphate (R04457, EC 2.5.1.78). Catalysed by 6,7-dimethyl-8-ribityllumazine synthase: ribH (I533_12555).
Step 7: 6,7-Dimethyl-8-(D-ribityl)lumazine => Riboflavin. 2 6,7-Dimethyl-8-(D-ribityl)lumazine <=> Riboflavin + 5-Amino-6-(1-D-ribitylamino)uracil (R00066, EC 2.5.1.9). Catalysed by riboflavin synthase: I533_12565.
Step 8: Riboflavin => FMN. ATP + Riboflavin <=> ADP + FMN (R00549, EC 2.7.1.26). Catalysed by riboflavin kinase / FMN adenylyltransferase: I533_12785.
Step 9: FMN => FAD. ATP + FMN <=> Diphosphate + FAD (R00161, EC 2.7.7.2). Catalysed by riboflavin kinase / FMN adenylyltransferase: I533_12785.

Further reactions
FMN => Riboflavin. FMN + H2O <=> Riboflavin + Orthophosphate (R00548, EC 3.1.3.102, 3.1.3.2). Catalysed by tartrate-resistant acid phosphatase type 5: I533_08120; FMN hydrolase / 5-amino-6-(5-phospho-D-ribitylamino)uracil phosphatase: I533_00910.
Riboflavin => Reduced riboflavin. Reduced riboflavin + NADP+ <=> Riboflavin + NADPH + H+ (R05707, EC 1.5.1.41). Catalysed by NAD(P)H-flavin reductase: fre (I533_16935).
FMN => Reduced FMN. Reduced FMN + NAD+ <=> FMN + NADH + H+ (R05705, EC 1.5.1.41). Catalysed by NAD(P)H-flavin reductase: fre.
Dimethylallyl phosphate + Reduced FMN => Prenylated FMNH2. Dimethylallyl phosphate + Reduced FMN <=> Prenylated FMNH2 + Orthophosphate (R11225, EC 2.5.1.129). Catalysed by flavin prenyltransferase: I533_00960.
Riboflavin => Reduced riboflavin. Reduced riboflavin + NAD+ <=> Riboflavin + NADH + H+ (R09750, EC 1.5.1.41). Catalysed by NAD(P)H-flavin reductase: fre.
Dimethylallyl diphosphate => Dimethylallyl phosphate. Dimethylallyl diphosphate + H2O <=> Dimethylallyl phosphate + Orthophosphate (R12896, EC 3.6.1.-). Catalysed by ADP-ribose diphosphatase: I533_03045; phosphatase NudJ: I533_03300.

Modules complete in this genome
Riboflavin biosynthesis, plants and bacteria, GTP => riboflavin/FMN/FAD (M00125)
